Pathway: Metabolic pathways - Aquipluma nitroreducens (part 5 of 7)
KEGG pathway anf01100
Organism: Aquipluma nitroreducens (Prokaryotes > Bacteria > Bacteroidota > Aquipluma)
The steps and any description are KEGG's general ones. This genome's genes are matched to them by orthology.

Further reactions:
  5,10-Methylenetetrahydrofolate <=> 5-Methyltetrahydrofolate. 5-Methyltetrahydrofolate + NAD+ <=> 5,10-Methylenetetrahydrofolate + NADH + H+ (R07168, EC 1.5.1.54). Catalysed by methylenetetrahydrofolate reductase (NADH): AQPE_1940.
  (R)-5-Diphosphomevalonate <=> Isopentenyl diphosphate. ATP + (R)-5-Diphosphomevalonate <=> ADP + Orthophosphate + Isopentenyl diphosphate + CO2 (R01121, EC 4.1.1.33). Catalysed by diphosphomevalonate decarboxylase: AQPE_1842.
  D-Galactonate <=> 2-Dehydro-3-deoxy-D-galactonate. D-Galactonate <=> 2-Dehydro-3-deoxy-D-galactonate + H2O (R03033, EC 4.2.1.6). Catalysed by galactonate dehydratase: AQPE_0223.
  Thiamin monophosphate <=> Thiamine. Thiamin monophosphate + H2O <=> Thiamine + Orthophosphate (R02135, EC 3.1.3.1, 3.1.3.100). Catalysed by alkaline phosphatase: AQPE_0472, AQPE_2997; ribosome biogenesis GTPase / thiamine phosphate phosphatase: AQPE_2308.
  L-Tryptophan <=> Tryptamine. L-Tryptophan <=> Tryptamine + CO2 (R00685, EC 4.1.1.105, 4.1.1.28). Catalysed by aromatic-L-amino-acid/L-tryptophan decarboxylase: AQPE_3259.
  UDP-2-acetamido-4-(D-alanylamino)-2,4,6-trideoxy-alpha-D-glucopyranose <=> UDP-2-acetamido-4-(D-alanylamino)-2,4,6-trideoxy-alpha-D-mannopyranose (R12558, EC 5.1.3.-). Catalysed by UDP-2-acetamido-4-(D-alanylamino)-2,4,6-trideoxy-alpha-D-glucose 2-epimerase: AQPE_0357.
  Dethiobiotin <=> Biotin. Dethiobiotin + Sulfur donor + 2 S-Adenosyl-L-methionine + 2 e- + 2 H+ <=> Biotin + 2 L-Methionine + 2 5'-Deoxyadenosine (R01078, EC 2.8.1.6). Catalysed by biotin synthase: AQPE_3200.
  L-Threonine <=> 2-Oxobutanoate. L-Threonine <=> 2-Oxobutanoate + Ammonia (R00996, EC 4.3.1.19). Catalysed by threonine dehydratase: AQPE_1611, AQPE_3562.
  (Gal)1 (GlcNAc)2 (S)1 <=> (Gal)1 (GlcNAc)1 (S)1. G13074 + H2O <=> G01391 + N-Acetyl-D-glucosamine (R07809, EC 3.2.1.52). Catalysed by hexosaminidase: AQPE_1482, AQPE_2637.
  (Gal)1 (GlcNAc)2 (S)2 <=> (Gal)1 (GlcNAc)1 (S)1. G13073 + H2O <=> G01391 + N-Acetyl-D-glucosamine 6-sulfate (R07810, EC 3.2.1.52). Catalysed by hexosaminidase: AQPE_1482, AQPE_2637.
  7,8-Dihydroneopterin 3'-triphosphate <=> 6-Pyruvoyltetrahydropterin. 7,8-Dihydroneopterin 3'-triphosphate <=> 6-Pyruvoyltetrahydropterin + Triphosphate (R04286, EC 4.2.3.12). Catalysed by 6-pyruvoyltetrahydropterin/6-carboxytetrahydropterin synthase: AQPE_2326.
  N-Acetyl-D-mannosamine 6-phosphate <=> N-Acetylneuraminate 9-phosphate. N-Acetylneuraminate 9-phosphate + Orthophosphate <=> N-Acetyl-D-mannosamine 6-phosphate + Phosphoenolpyruvate + H2O (R04435, EC 2.5.1.56). Catalysed by N-acetylneuraminate synthase: AQPE_0360.
  L-Tyrosine <=> Tyramine. L-Tyrosine <=> Tyramine + CO2 (R00736, EC 4.1.1.28). Catalysed by aromatic-L-amino-acid/L-tryptophan decarboxylase: AQPE_3259.
  Dihydroisopentenyldehydrorhodopin <=> Isopentenyldehydrorhodopin. Dihydroisopentenyldehydrorhodopin + Acceptor <=> Isopentenyldehydrorhodopin + Reduced acceptor (R12708, EC 1.3.99.37). Catalysed by 1-hydroxy-2-isopentenylcarotenoid 3,4-desaturase: AQPE_1616.
  Dihydrobisanhydrobacterioruberin <=> Bisanhydrobacterioruberin. Dihydrobisanhydrobacterioruberin + Acceptor <=> Bisanhydrobacterioruberin + Reduced acceptor (R12709, EC 1.3.99.37). Catalysed by 1-hydroxy-2-isopentenylcarotenoid 3,4-desaturase: AQPE_1616.
  Ammonia <=> L-Glutamine. ATP + L-Glutamate + Ammonia <=> ADP + Orthophosphate + L-Glutamine (R00253, EC 6.3.1.2). Catalysed by glutamine synthetase: AQPE_1479, AQPE_4489.
  N-Acetylornithine <=> L-Ornithine. N-Acetylornithine + H2O <=> Acetate + L-Ornithine (R00669, EC 3.5.1.16). Catalysed by acetylornithine deacetylase: AQPE_0876.
  D-Glucuronate <=> D-Fructuronate (R01482, EC 5.3.1.12). Catalysed by glucuronate isomerase: AQPE_3856.
  O-Phospho-L-homoserine <=> L-Threonine. O-Phospho-L-homoserine + H2O <=> L-Threonine + Orthophosphate (R01466, EC 4.2.3.1). Catalysed by threonine synthase: AQPE_0565.
  L-Ribulose 5-phosphate <=> D-Xylulose 5-phosphate (R05850, EC 5.1.3.4). Catalysed by L-ribulose-5-phosphate 4-epimerase: AQPE_1032.
  L-Serine <=> Pyruvate. L-Serine <=> Pyruvate + Ammonia (R00220, EC 4.3.1.17, 4.3.1.19). Catalysed by L-serine dehydratase: AQPE_0896; threonine dehydratase: AQPE_1611, AQPE_3562.
  1D-myo-Inositol 3-phosphate <=> myo-Inositol. 1D-myo-Inositol 3-phosphate + H2O <=> myo-Inositol + Orthophosphate (R01187, EC 3.1.3.25). Catalysed by myo-inositol-1(or 4)-monophosphatase: AQPE_3335.
  L-Arginine <=> Agmatine. L-Arginine <=> Agmatine + CO2 (R00566, EC 4.1.1.19). Catalysed by arginine decarboxylase: AQPE_4725.
  5-Hydroxy-L-tryptophan <=> Serotonin. 5-Hydroxy-L-tryptophan <=> Serotonin + CO2 (R02701, EC 4.1.1.28). Catalysed by aromatic-L-amino-acid/L-tryptophan decarboxylase: AQPE_3259.
  3,4-Dihydroxy-L-phenylalanine <=> Dopamine. 3,4-Dihydroxy-L-phenylalanine <=> Dopamine + CO2 (R02080, EC 4.1.1.28). Catalysed by aromatic-L-amino-acid/L-tryptophan decarboxylase: AQPE_3259.
  1-Acyl-sn-glycerol 3-phosphate <=> Phosphatidate. Phosphatidate + CoA <=> 1-Acyl-sn-glycerol 3-phosphate + Acyl-CoA (R02241, EC 2.3.1.51). Catalysed by 1-acyl-sn-glycerol-3-phosphate acyltransferase: AQPE_1623.
  beta-Carotene <=> Echinenone. beta-Carotene + 2 Reduced acceptor + 2 Oxygen <=> Echinenone + 2 Acceptor + 3 H2O (R05345, EC 1.14.99.63). Catalysed by beta-carotene/zeaxanthin 4-ketolase: AQPE_1619.
  Echinenone <=> Canthaxanthin. Echinenone + 2 Reduced acceptor + 2 Oxygen <=> Canthaxanthin + 2 Acceptor + 3 H2O (R07563, EC 1.14.99.63). Catalysed by beta-carotene/zeaxanthin 4-ketolase: AQPE_1619.
  1,6-Anhydro-N-acetyl-beta-muramate <=> N-Acetylmuramic acid 6-phosphate. ATP + 1,6-Anhydro-N-acetyl-beta-muramate + H2O <=> ADP + N-Acetylmuramic acid 6-phosphate (R12755, EC 2.7.1.170). Catalysed by anhydro-N-acetylmuramic acid kinase: AQPE_4695.
  Succinate semialdehyde <=> Succinate. Succinate semialdehyde + NAD+ + H2O <=> Succinate + NADH + H+ (R00713, EC 1.2.1.16). Catalysed by succinate-semialdehyde dehydrogenase / glutarate-semialdehyde dehydrogenase: AQPE_2275.
  Succinate semialdehyde <=> Succinate. Succinate semialdehyde + NADP+ + H2O <=> Succinate + NADPH + H+ (R00714, EC 1.2.1.16, 1.2.1.79). Catalysed by succinate-semialdehyde dehydrogenase / glutarate-semialdehyde dehydrogenase: AQPE_2275.
  alpha-D-Glucose 6-phosphate <=> D-Glucose 1-phosphate. D-Glucose 1-phosphate <=> alpha-D-Glucose 6-phosphate (R00959, EC 5.4.2.2). Catalysed by phosphoglucomutase: AQPE_1040.
  L-Arogenate <=> L-Phenylalanine. L-Arogenate <=> L-Phenylalanine + H2O + CO2 (R00691, EC 4.2.1.51). Catalysed by prephenate dehydratase: AQPE_1669.
  N-Acetyl-D-mannosamine <=> N-Acetylneuraminate. N-Acetylneuraminate + Orthophosphate <=> N-Acetyl-D-mannosamine + Phosphoenolpyruvate + H2O (R01804, EC 2.5.1.56). Catalysed by N-acetylneuraminate synthase: AQPE_0360.
  L-Glutamate 5-semialdehyde <=> L-Glutamate. L-Glutamate 5-semialdehyde + NADP+ + H2O <=> L-Glutamate + NADPH + H+ (R13148, EC 1.2.1.88). Catalysed by 1-pyrroline-5-carboxylate dehydrogenase: AQPE_3273.
  UDP-glucuronate <=> UDP-D-xylose. UDP-glucuronate <=> UDP-D-xylose + CO2 (R01384, EC 4.1.1.35). Catalysed by UDP-glucuronate decarboxylase: AQPE_4989.
  2,4-Diacetamido-2,4,6-trideoxy-D-mannopyranose <=> N,N'-Diacetyllegionaminate. 2,4-Diacetamido-2,4,6-trideoxy-D-mannopyranose + Phosphoenolpyruvate + H2O <=> N,N'-Diacetyllegionaminate + Orthophosphate (R10304, EC 2.5.1.101). Catalysed by N,N'-diacetyllegionaminate synthase: AQPE_0356.
  Nitrate <=> Nitrite. Nitrate + Hydroquinone <=> Nitrite + Quinone + H2O (R09497, EC 1.7.5.1). Catalysed by nitrate reductase / nitrite oxidoreductase, alpha subunit: AQPE_4267, AQPE_4290; nitrate reductase / nitrite oxidoreductase, beta subunit: AQPE_4266, AQPE_4289; nitrate reductase gamma subunit: AQPE_4264, AQPE_4287.
  GDP-4-dehydro-6-deoxy-D-mannose <=> GDP-L-fucose. GDP-L-fucose + NADP+ <=> GDP-4-dehydro-6-deoxy-D-mannose + NADPH + H+ (R05692, EC 1.1.1.271). Catalysed by GDP-L-fucose synthase: AQPE_1889.
  UDP-N-acetyl-alpha-D-glucosamine <=> UDP-N-acetyl-D-mannosamine (R00420, EC 5.1.3.14). Catalysed by UDP-N-acetylglucosamine 2-epimerase (non-hydrolysing): AQPE_0371, AQPE_4762.
  Hexadecanoic acid <=> Palmitoyl-CoA. ATP + Hexadecanoic acid + CoA <=> AMP + Palmitoyl-CoA + Diphosphate (R01280, EC 6.2.1.3). Catalysed by long-chain-fatty-acid---CoA ligase: AQPE_2399, AQPE_2599, AQPE_3296, AQPE_3399, AQPE_4146, AQPE_4939.
  Ubiquinone + NADH + H+ => Ubiquinol + NAD+. Ubiquinone + NADH + H+ + 4 H+ <=> Ubiquinol + NAD+ + 4 H+ (R11945, EC 7.1.1.2). Catalysed by NADH-quinone oxidoreductase subunit A: AQPE_0731, AQPE_5047; NADH-quinone oxidoreductase subunit B: AQPE_0732, AQPE_5048; NADH-quinone oxidoreductase subunit C: AQPE_0733, AQPE_5049; NADH-quinone oxidoreductase subunit D: AQPE_0734, AQPE_5050; NADH-quinone oxidoreductase subunit E: AQPE_0735, AQPE_5012; NADH-quinone oxidoreductase subunit F: AQPE_0736, AQPE_3887; NADH-quinone oxidoreductase subunit H: AQPE_0738, AQPE_5051; NADH-quinone oxidoreductase subunit I: AQPE_0739, AQPE_5052; NADH-quinone oxidoreductase subunit J: AQPE_0740, AQPE_5053; NADH-quinone oxidoreductase subunit K: AQPE_0742, AQPE_5054; NADH-quinone oxidoreductase subunit L: AQPE_0743, AQPE_5055; NADH-quinone oxidoreductase subunit M: AQPE_0744, AQPE_5056; NADH-quinone oxidoreductase subunit N: AQPE_0745, AQPE_5057.
  D-Ribose 5-phosphate <=> 5-Phospho-alpha-D-ribose 1-diphosphate. ATP + D-Ribose 5-phosphate <=> AMP + 5-Phospho-alpha-D-ribose 1-diphosphate (R01049, EC 2.7.6.1). Catalysed by ribose-phosphate pyrophosphokinase: AQPE_0927.
  2-Oxoadipate <=> Glutaryl-CoA. 2-Oxoadipate + CoA + NAD+ <=> Glutaryl-CoA + CO2 + NADH + H+ (R01933, EC 1.2.1.-). Catalysed by dihydrolipoyl dehydrogenase: AQPE_1388, AQPE_3534; 2-oxoglutarate dehydrogenase E2 component (dihydrolipoamide succinyltransferase): AQPE_0704, AQPE_4975.
  Malonyl-[acyl-carrier protein] + Hexadecanoyl-[acp] <=> 3-Oxostearoyl-[acp]. Hexadecanoyl-[acp] + Malonyl-[acyl-carrier protein] <=> 3-Oxostearoyl-[acp] + Acyl-carrier protein + CO2 (R07762, EC 2.3.1.179). Catalysed by 3-oxoacyl-[acyl-carrier-protein] synthase II: AQPE_1530, AQPE_2395.
  3-Oxostearoyl-[acp] <=> (3R)-3-Hydroxyoctadecanoyl-[acyl-carrier protein]. 3-Oxostearoyl-[acp] + NADPH + H+ <=> (3R)-3-Hydroxyoctadecanoyl-[acyl-carrier protein] + NADP+ (R07763, EC 1.1.1.100). Catalysed by 3-oxoacyl-[acyl-carrier protein] reductase: AQPE_4985.
  (2E)-Octadecenoyl-[acp] <=> Octadecanoyl-[acyl-carrier protein]. (2E)-Octadecenoyl-[acp] + NADH + H+ <=> Octadecanoyl-[acyl-carrier protein] + NAD+ (R07765, EC 1.3.1.9). Catalysed by enoyl-[acyl-carrier protein] reductase I: AQPE_3590; enoyl-[acyl-carrier protein] reductase II: AQPE_0784.
  Octanoic acid <=> [Lipoyl-carrier protein E2]-N6-octanoyl-L-lysine. ATP + Octanoic acid + Lipoyl-carrier protein E2 <=> [Lipoyl-carrier protein E2]-N6-octanoyl-L-lysine + AMP + Diphosphate (R12429, EC 6.3.1.20). Catalysed by lipoate---protein ligase: AQPE_2338.
  Zeaxanthin <=> Adonixanthin. Zeaxanthin + 2 Reduced acceptor + 2 Oxygen <=> Adonixanthin + 2 Acceptor + 3 H2O (R07571, EC 1.14.99.64). Catalysed by beta-carotene/zeaxanthin 4-ketolase: AQPE_1619.
  Adonixanthin <=> Astaxanthin. Adonixanthin + 2 Reduced acceptor + 2 Oxygen <=> Astaxanthin + 2 Acceptor + 3 H2O (R07573, EC 1.14.99.64). Catalysed by beta-carotene/zeaxanthin 4-ketolase: AQPE_1619.
  Acyl-carrier protein <=> Pantetheine 4'-phosphate. Acyl-carrier protein + H2O <=> Pantetheine 4'-phosphate + Apo-[acyl-carrier protein] (R01623, EC 3.1.4.14). Catalysed by acyl carrier protein phosphodiesterase: AQPE_3513.
  Acetoacetyl-CoA <=> (S)-3-Hydroxybutanoyl-CoA. (S)-3-Hydroxybutanoyl-CoA + NADP+ <=> Acetoacetyl-CoA + NADPH + H+ (R01976, EC 1.1.1.157). Catalysed by 3-hydroxybutyryl-CoA dehydrogenase: AQPE_0580.
  Propanoyl-CoA <=> Propanoyl phosphate. Propanoyl-CoA + Orthophosphate <=> Propanoyl phosphate + CoA (R00921, EC 2.3.1.8). Catalysed by phosphate acetyltransferase: AQPE_0581.
  Fumarate <=> L-Aspartate. L-Aspartate <=> Fumarate + Ammonia (R00490, EC 4.3.1.1). Catalysed by aspartate ammonia-lyase: AQPE_1541.
  L-Glutamate <=> L-Glutamine. L-Glutamine + H2O <=> L-Glutamate + Ammonia (R00256, EC 6.3.5.5). Catalysed by carbamoyl-phosphate synthase large subunit: AQPE_0594; carbamoyl-phosphate synthase small subunit: AQPE_0595.
  2-Oxoglutaramate <=> 2-Oxoglutarate. 2-Oxoglutaramate + H2O <=> 2-Oxoglutarate + Ammonia (R00269, EC 3.5.1.3). Catalysed by omega-amidase: AQPE_4510.
  L-Glutamate <=> D-Glutamate (R00260, EC 5.1.1.3). Catalysed by glutamate racemase: AQPE_4117.
  2-Oxoglutarate <=> L-Glutamate. 2 L-Glutamate + NADP+ <=> L-Glutamine + 2-Oxoglutarate + NADPH + H+ (R00114, EC 1.4.1.13). Catalysed by glutamate synthase (NADPH) large chain: AQPE_0761; glutamate synthase (NADPH) small chain: AQPE_0760, AQPE_3890, AQPE_4131.
  L-Glutamate <=> (S)-1-Pyrroline-5-carboxylate. (S)-1-Pyrroline-5-carboxylate + NAD+ + 2 H2O <=> L-Glutamate + NADH + H+ (R00707, EC 1.2.1.88). Catalysed by 1-pyrroline-5-carboxylate dehydrogenase: AQPE_3273.
  (4R)-4-Hydroxy-2-oxoglutarate <=> L-erythro-4-Hydroxyglutamate. L-erythro-4-Hydroxyglutamate + 2-Oxoglutarate <=> (4R)-4-Hydroxy-2-oxoglutarate + L-Glutamate (R05052, EC 2.6.1.1). Catalysed by aspartate aminotransferase: AQPE_3119, AQPE_3940.
  L-erythro-4-Hydroxyglutamate <=> L-1-Pyrroline-3-hydroxy-5-carboxylate. L-1-Pyrroline-3-hydroxy-5-carboxylate + NAD+ + 2 H2O <=> L-erythro-4-Hydroxyglutamate + NADH + H+ (R04444, EC 1.2.1.88). Catalysed by 1-pyrroline-5-carboxylate dehydrogenase: AQPE_3273.
  L-erythro-4-Hydroxyglutamate <=> L-1-Pyrroline-3-hydroxy-5-carboxylate. L-1-Pyrroline-3-hydroxy-5-carboxylate + NADP+ + 2 H2O <=> L-erythro-4-Hydroxyglutamate + NADPH + H+ (R04445, EC 1.2.1.88). Catalysed by 1-pyrroline-5-carboxylate dehydrogenase: AQPE_3273.
  L-erythro-4-Hydroxyglutamate <=> L-4-Hydroxyglutamate semialdehyde. L-erythro-4-Hydroxyglutamate + NADH + H+ <=> L-4-Hydroxyglutamate semialdehyde + NAD+ + H2O (R05051, EC 1.2.1.88). Catalysed by 1-pyrroline-5-carboxylate dehydrogenase: AQPE_3273.
  (4R)-4-Hydroxy-2-oxoglutarate <=> L-erythro-4-Hydroxyglutamate. D-Aspartate + (4R)-4-Hydroxy-2-oxoglutarate <=> Oxaloacetate + L-erythro-4-Hydroxyglutamate (R05053, EC 2.6.1.21). Catalysed by D-alanine transaminase: AQPE_1106.
  Hydroxypyruvate <=> 2-Hydroxy-3-oxopropanoate (R01394, EC 5.3.1.22). Catalysed by hydroxypyruvate isomerase: AQPE_2687.
  Glycine <=> L-2-Amino-3-oxobutanoic acid. Acetyl-CoA + Glycine <=> CoA + L-2-Amino-3-oxobutanoic acid (R00371, EC 2.3.1.29). Catalysed by glycine C-acetyltransferase: AQPE_1394, AQPE_5044.
  Glycine <=> L-Threonine. L-Threonine <=> Glycine + Acetaldehyde (R00751, EC 4.1.2.48). Catalysed by threonine aldolase: AQPE_0952.
  L-Threonine <=> L-2-Amino-3-oxobutanoic acid. L-Threonine + NAD+ <=> L-2-Amino-3-oxobutanoic acid + NADH + H+ (R01465, EC 1.1.1.103). Catalysed by threonine 3-dehydrogenase: AQPE_2311.
  Ammonia <=> Hydroxylamine. Ammonia + NAD+ + H2O <=> Hydroxylamine + NADH + H+ (R00143, EC 1.7.99.1). Catalysed by hydroxylamine reductase: AQPE_2553.
  Ammonia <=> Carbamoyl phosphate. ATP + Ammonia + HCO3- <=> ADP + Carbamoyl phosphate + H2O (R00150, EC 2.7.2.2). Catalysed by carbamate kinase: AQPE_5024.
  L-Aspartate <=> D-Aspartate (R00491, EC 5.1.1.13). Catalysed by aspartate racemase: AQPE_0651, AQPE_1448, AQPE_4335.
  Acetate <=> Acetyl-CoA. ATP + Acetate + CoA <=> ADP + Acetyl-CoA + Orthophosphate (R00229, EC 6.2.1.13). Catalysed by acetate---CoA ligase (ADP-forming): AQPE_1661.
  Acetate <=> Acetyl adenylate. ATP + Acetate <=> Diphosphate + Acetyl adenylate (R00316, EC 6.2.1.1). Catalysed by acetyl-CoA synthetase: AQPE_0060, AQPE_3362.
  Acetyl adenylate <=> Acetyl-CoA. Acetyl adenylate + CoA <=> AMP + Acetyl-CoA (R00236, EC 6.2.1.1). Catalysed by acetyl-CoA synthetase: AQPE_0060, AQPE_3362.
  Acetaldehyde <=> Phosphonoacetaldehyde. Phosphonoacetaldehyde + H2O <=> Acetaldehyde + Orthophosphate (R00747, EC 3.11.1.1). Catalysed by phosphonoacetaldehyde hydrolase: AQPE_2538.
  alpha-D-Ribose 1,2-cyclic phosphate 5-phosphate <=> D-Ribose 1,5-bisphosphate. alpha-D-Ribose 1,2-cyclic phosphate 5-phosphate + H2O <=> D-Ribose 1,5-bisphosphate (R10205, EC 3.1.4.55). Catalysed by phosphoribosyl 1,2-cyclic phosphate phosphodiesterase: AQPE_1097.
  Acetyl phosphate <=> Acetate. Acetyl phosphate + H2O <=> Acetate + Orthophosphate (R00317, EC 3.6.1.7). Catalysed by acylphosphatase: AQPE_3260.
  Pyruvate <=> (R)-Lactate. (R)-Lactate + Acceptor <=> Pyruvate + Reduced acceptor (R00297, EC 1.1.99.6). Catalysed by D-lactate dehydrogenase: AQPE_3825.
  Pyruvate <=> L-Cysteine. L-Cysteine + H2O <=> Hydrogen sulfide + Pyruvate + Ammonia (R00782, EC 4.4.1.13). Catalysed by cysteine-S-conjugate beta-lyase: AQPE_2483.
  L-Cystine <=> Thiocysteine. L-Cystine + H2O <=> Pyruvate + Ammonia + Thiocysteine (R02408, EC 4.4.1.13). Catalysed by cysteine-S-conjugate beta-lyase: AQPE_2483.
  L-Cysteate <=> 3-Sulfopyruvate. L-Cysteate + 2-Oxoglutarate <=> 3-Sulfopyruvate + L-Glutamate (R02433, EC 2.6.1.1). Catalysed by aspartate aminotransferase: AQPE_3119, AQPE_3940.
  Pyruvate <=> D-Alanine. D-Alanine + 2-Oxoglutarate <=> Pyruvate + D-Glutamate (R01148, EC 2.6.1.21). Catalysed by D-alanine transaminase: AQPE_1106.
  D-Alanine <=> D-Alanyl-D-alanine. ATP + 2 D-Alanine <=> ADP + Orthophosphate + D-Alanyl-D-alanine (R01150, EC 6.3.2.4). Catalysed by D-alanine-D-alanine ligase: AQPE_1358.
  Pyruvate <=> D-Alanine. D-Amino acid + Pyruvate <=> 2-Oxo acid + D-Alanine (R01344, EC 2.6.1.21). Catalysed by D-alanine transaminase: AQPE_1106.
  Pyruvate <=> Mercaptopyruvate. Mercaptopyruvate + Thioredoxin <=> Hydrogen sulfide + Pyruvate + Thioredoxin disulfide (R03105, EC 2.8.1.2). Catalysed by thiosulfate/3-mercaptopyruvate sulfurtransferase: AQPE_4499.
  3-Sulfinylpyruvate <=> 3-Sulfino-L-alanine. 3-Sulfino-L-alanine + 2-Oxoglutarate <=> 3-Sulfinylpyruvate + L-Glutamate (R02619, EC 2.6.1.1). Catalysed by aspartate aminotransferase: AQPE_3119, AQPE_3940.
  Mercaptopyruvate <=> L-Cysteine. L-Cysteine + 2-Oxoglutarate <=> Mercaptopyruvate + Glutamate (R00896, EC 2.6.1.1). Catalysed by aspartate aminotransferase: AQPE_3119, AQPE_3940.
  Methylglyoxal <=> Hydroxyacetone. Methylglyoxal + NADPH + H+ <=> Hydroxyacetone + NADP+ (R02528, EC 1.1.1.-). Catalysed by NADP-dependent alcohol dehydrogenase: AQPE_5038.
  Phosphoenolpyruvate <=> Pyruvate. Nucleoside triphosphate + Pyruvate <=> NDP + Phosphoenolpyruvate (R02320, EC 2.7.1.40). Catalysed by pyruvate kinase: AQPE_5020.
  Oxaloacetate <=> L-Aspartate. L-Aspartate + H2O + Oxygen <=> Oxaloacetate + Ammonia + Hydrogen peroxide (R00357, EC 1.4.3.16). Catalysed by L-aspartate oxidase: AQPE_3079.
  Oxaloacetate <=> Pyruvate. Oxaloacetate + 2 Sodium cation <=> Pyruvate + CO2 + 2 Sodium cation (R12212, EC 7.2.4.2). Catalysed by oxaloacetate decarboxylase (Na+ extruding) subunit alpha: AQPE_3760; carboxybiotin decarboxylase: AQPE_3750, AQPE_3751.
  L-Threonine O-3-phosphate <=> D-1-Aminopropan-2-ol O-phosphate. L-Threonine O-3-phosphate <=> D-1-Aminopropan-2-ol O-phosphate + CO2 (R06530, EC 4.1.1.81). Catalysed by threonine-phosphate decarboxylase: AQPE_2456.
  Glyoxylate <=> Glycolate. Glycolate + NAD+ <=> Glyoxylate + NADH + H+ (R00717, EC 1.1.1.29). Catalysed by glycerate dehydrogenase: AQPE_4942.
  2-Oxoglutarate <=> Succinyl-CoA. 2-Oxoglutarate + CoA + NAD+ <=> Succinyl-CoA + CO2 + NADH + H+ (R08549, EC 1.2.1.105). Catalysed by 2-oxoglutarate dehydrogenase E1 component: AQPE_0705; dihydrolipoyl dehydrogenase: AQPE_1388, AQPE_3534; 2-oxoglutarate dehydrogenase E2 component (dihydrolipoamide succinyltransferase): AQPE_0704, AQPE_4975.
  2-Methylpropanoyl-CoA <=> 2-Methylprop-2-enoyl-CoA. 2-Methylpropanoyl-CoA + Acceptor <=> 2-Methylprop-2-enoyl-CoA + Reduced acceptor (R02661, EC 1.3.8.5). Catalysed by short-chain 2-methylacyl-CoA dehydrogenase: AQPE_1846.
  D-Phenylalanine <=> Phenylpyruvate. D-Phenylalanine + H2O + Quinone <=> Phenylpyruvate + Ammonia + Hydroquinone (R01374, EC 1.4.5.1). Catalysed by D-amino-acid dehydrogenase: AQPE_2116.
  D-Phenylalanine <=> Phenylpyruvate. D-Phenylalanine + 2-Oxoglutarate <=> Phenylpyruvate + D-Glutamate (R01582, EC 2.6.1.21). Catalysed by D-alanine transaminase: AQPE_1106.
  2-Phenylacetamide <=> Phenylacetic acid. 2-Phenylacetamide + H2O <=> Phenylacetic acid + Ammonia (R02540, EC 3.5.1.4). Catalysed by amidase: AQPE_2082.
  L-Phenylalanine <=> Phenethylamine. L-Phenylalanine <=> Phenethylamine + CO2 (R00699, EC 4.1.1.28). Catalysed by aromatic-L-amino-acid/L-tryptophan decarboxylase: AQPE_3259.
  Mandelonitrile <=> Prunasin. Prunasin + H2O <=> Mandelonitrile + D-Glucose (R02558, EC 3.2.1.21). Catalysed by beta-glucosidase: AQPE_0143, AQPE_0295, AQPE_0317, AQPE_1500, AQPE_2623, AQPE_2800, AQPE_2812, AQPE_3722, AQPE_4538, AQPE_4541, AQPE_4542, AQPE_4543, AQPE_4594.
  Prunasin <=> Amygdalin. Prunasin + D-Glucose <=> Amygdalin + H2O (R02985, EC 3.2.1.21). Catalysed by beta-glucosidase: AQPE_0143, AQPE_0295, AQPE_0317, AQPE_1500, AQPE_2623, AQPE_2800, AQPE_2812, AQPE_3722, AQPE_4538, AQPE_4541, AQPE_4542, AQPE_4543, AQPE_4594.
  Isoquercitrin <=> Rutin. Rutin + H2O <=> Isoquercitrin + beta-L-Rhamnose (R13063, EC 3.2.1.40). Catalysed by alpha-L-rhamnosidase: AQPE_0218, AQPE_0667, AQPE_1823, AQPE_2620, AQPE_2754, AQPE_4713.
  Quercetin <=> Isoquercitrin. Isoquercitrin + H2O <=> Quercetin + beta-D-Glucose (R13065, EC 3.2.1.21). Catalysed by beta-glucosidase: AQPE_0143, AQPE_0295, AQPE_0317, AQPE_1500, AQPE_2623, AQPE_2800, AQPE_2812, AQPE_3722, AQPE_4538, AQPE_4541, AQPE_4542, AQPE_4543, AQPE_4594.
  Itaconate <=> Itaconyl-CoA. ATP + Itaconate + CoA <=> ADP + Orthophosphate + Itaconyl-CoA (R02404, EC 6.2.1.5). Catalysed by succinyl-CoA synthetase alpha subunit: AQPE_3663; succinyl-CoA synthetase beta subunit: AQPE_3664.
  Glycerone phosphate <=> Methylglyoxal. Glycerone phosphate <=> Methylglyoxal + Orthophosphate (R01016, EC 4.2.3.3). Catalysed by methylglyoxal synthase: AQPE_4978.
  D-Fructose 6-phosphate <=> D-Fructose 1,6-bisphosphate. Diphosphate + D-Fructose 6-phosphate <=> Orthophosphate + D-Fructose 1,6-bisphosphate (R00764, EC 2.7.1.90). Catalysed by diphosphate-dependent phosphofructokinase: AQPE_3637; ATP-dependent phosphofructokinase / diphosphate-dependent phosphofructokinase: AQPE_1367.
  D-Ribulose 5-phosphate <=> D-Ribulose. ATP + D-Ribulose <=> ADP + D-Ribulose 5-phosphate (R01526, EC 2.7.1.16). Catalysed by L-ribulokinase: AQPE_1031.
  GTP <=> Guanosine 3'-diphosphate 5'-triphosphate. ATP + GTP <=> AMP + Guanosine 3'-diphosphate 5'-triphosphate (R00429, EC 2.7.6.5). Catalysed by GTP diphosphokinase / guanosine-3',5'-bis(diphosphate) 3'-diphosphatase: AQPE_3428, AQPE_3865; GTP pyrophosphokinase: AQPE_4376.
  Guanosine 3'-diphosphate 5'-triphosphate <=> Guanosine 3',5'-bis(diphosphate). Guanosine 3'-diphosphate 5'-triphosphate + H2O <=> Guanosine 3',5'-bis(diphosphate) + Orthophosphate (R03409, EC 3.6.1.11, 3.6.1.40). Catalysed by exopolyphosphatase / guanosine-5'-triphosphate,3'-diphosphate pyrophosphatase: AQPE_4160.
  Guanosine 3',5'-bis(diphosphate) <=> GDP. Guanosine 3',5'-bis(diphosphate) + H2O <=> GDP + Diphosphate (R00336, EC 3.1.7.2). Catalysed by GTP diphosphokinase / guanosine-3',5'-bis(diphosphate) 3'-diphosphatase: AQPE_3428, AQPE_3865.
  GDP <=> GTP. GTP + Pyruvate <=> GDP + Phosphoenolpyruvate (R00430, EC 2.7.1.40). Catalysed by pyruvate kinase: AQPE_5020.
  GTP <=> 3',5'-Cyclic GMP. GTP <=> 3',5'-Cyclic GMP + Diphosphate (R00434, EC 4.6.1.1). Catalysed by adenylate cyclase: AQPE_3658.
  Guanine <=> GMP. GMP + Diphosphate <=> Guanine + 5-Phospho-alpha-D-ribose 1-diphosphate (R01229, EC 2.4.2.8). Catalysed by hypoxanthine phosphoribosyltransferase: AQPE_3495.
  Xanthine <=> Xanthosine 5'-phosphate. Xanthosine 5'-phosphate + Diphosphate <=> Xanthine + 5-Phospho-alpha-D-ribose 1-diphosphate (R02142, EC 2.4.2.8). Catalysed by hypoxanthine phosphoribosyltransferase: AQPE_3495.
  Xanthosine 5'-phosphate <=> Xanthosine. Xanthosine 5'-phosphate + H2O <=> Xanthosine + Orthophosphate (R02719, EC 3.1.3.5). Catalysed by 5'-nucleotidase: AQPE_0919; 5'/3'-nucleotidase: AQPE_4213.
  Xanthosine <=> Xanthine. Xanthosine + Orthophosphate <=> Xanthine + alpha-D-Ribose 1-phosphate (R02297, EC 2.4.2.1). Catalysed by purine-nucleoside phosphorylase: AQPE_1613; purine/pyrimidine-nucleoside phosphorylase: AQPE_0793.
  dGTP <=> dGMP. dGTP + H2O <=> dGMP + Diphosphate (R01855, EC 3.6.1.-). Catalysed by XTP/dITP diphosphohydrolase: AQPE_2501.
  dGTP <=> Deoxyguanosine. dGTP + H2O <=> Deoxyguanosine + Triphosphate (R01856, EC 3.1.5.1). Catalysed by dGTPase: AQPE_2952.
  Deoxyguanosine <=> dGMP. dGMP + H2O <=> Deoxyguanosine + Orthophosphate (R01968, EC 3.1.3.5). Catalysed by 5'-nucleotidase: AQPE_0919; 5'/3'-nucleotidase: AQPE_4213.
  Deoxyguanosine <=> Guanine. Deoxyguanosine + Orthophosphate <=> Guanine + 2-Deoxy-D-ribose 1-phosphate (R01969, EC 2.4.2.1). Catalysed by purine-nucleoside phosphorylase: AQPE_1613.
  Dihydrofolate <=> Folate. Dihydrofolate + NAD+ <=> Folate + NADH + H+ (R02235, EC 1.5.1.3). Catalysed by dihydrofolate reductase: AQPE_3153.
  Folate <=> Tetrahydrofolate. Tetrahydrofolate + 2 NAD+ <=> Folate + 2 NADH + 2 H+ (R00937, EC 1.5.1.3). Catalysed by dihydrofolate reductase: AQPE_3153.
  Tetrahydrofolate <=> 10-Formyltetrahydrofolate. 10-Formyltetrahydrofolate + H2O <=> Formate + Tetrahydrofolate (R00944, EC 3.5.1.10). Catalysed by formyltetrahydrofolate deformylase: AQPE_1213.
  Tetrahydrofolate <=> Folinic acid. Folinic acid + L-Glutamate <=> Tetrahydrofolate + N-Formyl-L-glutamate (R03189, EC 2.1.2.5). Catalysed by glutamate formiminotransferase / 5-formyltetrahydrofolate cyclo-ligase: AQPE_3842.
  Folinic acid <=> 5,10-Methenyltetrahydrofolate. ATP + Folinic acid + H+ <=> ADP + Orthophosphate + 5,10-Methenyltetrahydrofolate (R02301, EC 6.3.3.2). Catalysed by glutamate formiminotransferase / 5-formyltetrahydrofolate cyclo-ligase: AQPE_3842.
  Tetrahydrofolate <=> 10-Formyltetrahydrofolate. L-Methionyl-tRNA + 10-Formyltetrahydrofolate <=> Tetrahydrofolate + N-Formylmethionyl-tRNA (R03940, EC 2.1.2.9). Catalysed by methionyl-tRNA formyltransferase: AQPE_3320.
  Tetrahydrofolate <=> 5,10-Methenyltetrahydrofolate. 5'-Phosphoribosylglycinamide + 5,10-Methenyltetrahydrofolate + H2O <=> 5'-Phosphoribosyl-N-formylglycinamide + Tetrahydrofolate (R04326, EC 2.1.2.2). Catalysed by phosphoribosylglycinamide formyltransferase 1: AQPE_1528.
  Folate <=> Tetrahydrofolate. Tetrahydrofolate + 2 NADP+ <=> Folate + 2 NADPH + 2 H+ (R00940, EC 1.5.1.3). Catalysed by dihydrofolate reductase: AQPE_3153.
  Dihydrofolate <=> Folate. Dihydrofolate + NADP+ <=> Folate + NADPH + H+ (R02236, EC 1.5.1.3). Catalysed by dihydrofolate reductase: AQPE_3153.
  L-Methionine <=> Methanethiol. O-Acetyl-L-homoserine + Methanethiol <=> L-Methionine + Acetate (R00651, EC 2.5.1.49). Catalysed by O-acetylhomoserine (thiol)-lyase: AQPE_0991, AQPE_4072, AQPE_4948.
  Hydrogen sulfide <=> Thiosulfate. Thiosulfate + Menaquinol <=> Sulfite + Hydrogen sulfide + Menaquinone (R10149, EC 1.8.5.5). Catalysed by thiosulfate reductase / polysulfide reductase chain A: AQPE_4496.
  Thiosulfate <=> Sulfite. Thiosulfate + Cyanide ion <=> Sulfite + Thiocyanate (R01931, EC 2.8.1.1). Catalysed by thiosulfate/3-mercaptopyruvate sulfurtransferase: AQPE_4499; thiosulfate sulfurtransferase: AQPE_2405.
  AMP <=> Adenine. AMP + H2O <=> Adenine + D-Ribose 5-phosphate (R00182, EC 3.2.2.4). Catalysed by AMP nucleosidase: AQPE_3280.
  Adenosine <=> Adenine. Adenosine + Orthophosphate <=> Adenine + alpha-D-Ribose 1-phosphate (R01561, EC 2.4.2.1). Catalysed by purine-nucleoside phosphorylase: AQPE_1613; purine-nucleoside/S-methyl-5'-thioadenosine phosphorylase / adenosine deaminase: AQPE_2528; purine/pyrimidine-nucleoside phosphorylase: AQPE_0793.
  AMP <=> Adenine. AMP + Diphosphate <=> Adenine + 5-Phospho-alpha-D-ribose 1-diphosphate (R00190, EC 2.4.2.7). Catalysed by adenine phosphoribosyltransferase: AQPE_2306.
  ATP <=> 3',5'-Cyclic AMP. ATP <=> 3',5'-Cyclic AMP + Diphosphate (R00089, EC 4.6.1.1). Catalysed by adenylate cyclase: AQPE_3658.
  dATP <=> dADP. dATP + Pyruvate <=> dADP + Phosphoenolpyruvate (R01138, EC 2.7.1.40). Catalysed by pyruvate kinase: AQPE_5020.
  dADP <=> dAMP. ATP + dAMP <=> ADP + dADP (R01547, EC 2.7.4.3). Catalysed by adenylate kinase: AQPE_3494.
  dAMP <=> Deoxyadenosine. dAMP + H2O <=> Deoxyadenosine + Orthophosphate (R02088, EC 3.1.3.5). Catalysed by 5'-nucleotidase: AQPE_0919; 5'/3'-nucleotidase: AQPE_4213.
  Deoxyadenosine <=> Adenine. Deoxyadenosine + Orthophosphate <=> Adenine + 2-Deoxy-D-ribose 1-phosphate (R02557, EC 2.4.2.1). Catalysed by purine-nucleoside phosphorylase: AQPE_1613.
  dAMP <=> Deoxyadenosine. ATP + Deoxyadenosine <=> ADP + dAMP (R02089, EC 2.7.1.76). Catalysed by deoxyadenosine/deoxycytidine kinase: AQPE_2500.
  L-Methionine <=> Methanethiol. L-Methionine + H2O <=> Methanethiol + Ammonia + 2-Oxobutanoate (R00654, EC 4.4.1.11). Catalysed by methionine-gamma-lyase: AQPE_4694.
  L-Methionine <=> L-Methionine S-oxide. L-Methionine + Thioredoxin disulfide + H2O <=> L-Methionine S-oxide + Thioredoxin (R02025, EC 1.8.4.14). Catalysed by L-methionine (R)-S-oxide reductase: AQPE_0007.
  Cob(I)yrinate a,c diamide <=> Adenosyl cobyrinate a,c diamide. Cob(I)yrinate a,c diamide + ATP <=> Adenosyl cobyrinate a,c diamide + Triphosphate (R05220, EC 2.5.1.17). Catalysed by cob(I)alamin adenosyltransferase: AQPE_3714; cob(I)alamin adenosyltransferase: AQPE_2467.
  1-(5'-Phosphoribosyl)-5-amino-4-imidazolecarboxamide <=> 5-Amino-4-imidazolecarboxyamide. 1-(5'-Phosphoribosyl)-5-amino-4-imidazolecarboxamide + Diphosphate <=> 5-Amino-4-imidazolecarboxyamide + 5-Phospho-alpha-D-ribose 1-diphosphate (R04378, EC 2.4.2.7). Catalysed by adenine phosphoribosyltransferase: AQPE_2306.
